beta-Alanine metabolism in Yarrowia lipolytica
Subsystem of Genome-scale model of Yarrowia lipolytica W29 (yhong075-sketch/iyali26_gem), a genome-scale metabolic model of Yarrowia lipolytica. It holds 7 reactions and 11 genes.

- H2O [cytoplasm] + spermidine [cytoplasm] + ubiquinone-9 [mitochondria] → 4-aminobutanal [cytoplasm] + trimethylenediamine [cytoplasm] + ubiquinol-9 [mitochondria]. deoxyhypusine synthase, cytosolic/mitochondrial (EC 1.5.99.6, 2.5.1.46), encoded by COBRAProtein270 [YALI1B01084g].
- H2O + oxygen + trimethylenediamine + H+_p+1 → ammonium + 3-aminopropanal + hydrogen peroxide in the cytoplasm. primary-amine oxidase (EC 1.4.3.-), encoded by YALI1_C25512g [YALI1C25512g] or YALI1_C31510g [YALI1C31510g].
- H2O + NAD + 3-aminopropanal → NADH + beta-alanine + H+_p+1 in the cytoplasm. aldehyde dehydrogenase (3-aminopropanal, NAD) (EC 1.2.1.3, 1.2.1.-, 1.2.1.19, 1.2.1.5), encoded by YALI1_C04093g [YALI1C04093g] or YALI1_D10197g [YALI1D10197g] or COBRAProtein147 [YALI1E00588g] or YALI1_F06858g [YALI1F06858g].
- H2O + NAD + 3-aminopropanal → NADH + beta-alanine + H+_p+1 in the cytoplasm. 3-aminopropanal:NAD+ oxidoreductase (EC 1.2.1.-, 1.2.1.19, 1.2.1.3, 1.2.1.5), encoded by YALI1_D10197g [YALI1D10197g] or YALI1_F06858g [YALI1F06858g] or YALI1_B02194g [YALI1B02194g] or YALI1_C04093g [YALI1C04093g] or COBRAProtein147 [YALI1E00588g] or YALI1_F31215g [YALI1F31215g].
- H2O + NAD + 3-aminopropanal → NADH + beta-alanine + H+_p+1 in the cytoplasm. 3-aminopropanal:NAD+ oxidoreductase (EC 1.2.1.-, 1.2.1.19, 1.2.1.3, 1.2.1.5), encoded by YALI1_B02194g [YALI1B02194g] or YALI1_C04093g [YALI1C04093g] or COBRAProtein147 [YALI1E00588g] or YALI1_F31215g [YALI1F31215g].
- L-aspartate → carbon dioxide + beta-alanine in the cytoplasm. L-aspartate 1-carboxy-lyase (beta-alanine-forming) (EC 4.1.1.15), encoded by YALI1_F11827g [YALI1F11827g] or YALI1_C23902g [YALI1C23902g].
- H2O + oxygen + spermidine → hydrogen peroxide + trimethylenediamine + 4-Aminobutyraldehyde in the cytoplasm. Spermidine:(acceptor) oxidoreductase (EC 2.5.1.46), encoded by COBRAProtein270 [YALI1B01084g].